A KEGG organism pathway
Organism: Tetragenococcus halophilus YJ1 (Prokaryotes > Bacteria > Bacilli > Tetragenococcus)
The steps and any description are KEGG's general ones. This genome's genes are matched to them by orthology.

Reactions
  UDP-glucose <=> UDP-glucuronate. UDP-glucose + H2O + 2 NAD+ <=> UDP-glucuronate + 2 NADH + 2 H+ (R00286, EC 1.1.1.22). Catalysed by UDPglucose 6-dehydrogenase: GLW17_04935, GLW17_04955, GLW17_05005.
  Xylitol <=> D-Xylulose. Xylitol + NAD+ <=> D-Xylulose + NADH + H+ (R01896, EC 1.1.1.14). Catalysed by L-iditol 2-dehydrogenase: GLW17_06325, GLW17_05610, GLW17_03065.
  D-Glucose 1-phosphate => UDP-glucose. UTP + D-Glucose 1-phosphate <=> Diphosphate + UDP-glucose (R00289, EC 2.7.7.9). Catalysed by UTP--glucose-1-phosphate uridylyltransferase: galU (GLW17_02575), galU (GLW17_04225).
  L-Xylulose 1-phosphate <=> Glycerone phosphate + Glycolaldehyde (R01785, EC 4.1.2.19). Catalysed by rhamnulose-1-phosphate aldolase: rhaD (GLW17_04135).
  D-Ribulose 5-phosphate <=> D-Xylulose 5-phosphate (R01529, EC 5.1.3.1). Catalysed by ribulose-phosphate 3-epimerase: GLW17_07060, GLW17_04065.
  D-Ribitol 5-phosphate <=> D-Ribulose 5-phosphate. D-Ribitol 5-phosphate + NADP+ <=> D-Ribulose 5-phosphate + NADPH + H+ (R01525, EC 1.1.1.405). Catalysed by ribitol-5-phosphate 2-dehydrogenase (NADP+): GLW17_02100.
  D-Ribitol 5-phosphate <=> CDP-ribitol. CTP + D-Ribitol 5-phosphate <=> Diphosphate + CDP-ribitol (R02921, EC 2.7.7.40). Catalysed by D-ribitol-5-phosphate cytidylyltransferase: GLW17_02105.

The pathway described above: Pentose and glucuronate interconversions - Tetragenococcus halophilus YJ1
KEGG pathway tey00040
Class: Metabolism > Carbohydrate metabolism
